One subsystem of AGORA2 Enterococcus faecalis Merz89, a genome-scale metabolic model of Enterococcus faecalis Merz89, version 2.01: 7 reactions and 6 genes.

1. 4-hydroxy-tetrahydrodipicolinate synthase
   L-Aspartate 4-semialdehyde + Pyruvate <-> 4-hydroxy-tetrahydrodipicolinate + H2O + H+  (cytosol)
   Genes: 1169250.3.1150.peg

2. 4-hydroxy-tetrahydrodipicolinate reductase
   4-hydroxy-tetrahydrodipicolinate + H+ + NADH <-> H2O + NAD+ + 2,3,4,5-Tetrahydrodipicolinate  (cytosol)
   Genes: 1169250.3.1456.peg

3. L,L-diaminopimelate aminotransferase (irreversible)
   L-glutamate + H2O + H+ + 2,3,4,5-Tetrahydrodipicolinate -> LL-2,6-Diaminoheptanedioate + 2-Oxoglutarate  (cytosol)
   Genes: 1169250.3.1106.peg

4. diaminopimelate epimerase, EC 5.1.1.7
   LL-2,6-Diaminoheptanedioate <-> meso-2,6-Diaminoheptanedioate  (cytosol)
   Genes: WU3_RS15685

5. Acetyl-L,L-diaminopimelate aminotransferase, EC 2.6.1.-
   2-Oxoglutarate + N6-Acetyl-LL-2,6-diaminoheptanedioate <-> N Acetyl L 2 amino 6 oxopimelate + L-glutamate  (cytosol)
   Genes: 1169250.3.1107.peg

6. N-acetyl-L,L-diaminopimelate deacetylase irreversible
   H2O + N6-Acetyl-LL-2,6-diaminoheptanedioate -> LL-2,6-Diaminoheptanedioate + Acetate  (cytosol)
   Genes: 1169250.3.419_17.peg

7. lysine decarboxylase, EC 4.1.1.18
   H+ + L-lysine -> 1,5-Diaminopentane + CO2  (cytosol)

Genes: 1169250.3.1106.peg, 1169250.3.1456.peg, 1169250.3.1150.peg, 1169250.3.1107.peg, 1169250.3.419_17.peg, WU3_RS15685

Subsystem: Lysine metabolism